UMP biosynthesis III in an organism or community that the file does not name
Subsystem of bin1 (pavan-kumar-s/community_modelling), a genome-scale metabolic model of an organism or community that the file does not name. It holds 8 reactions and 9 genes.

reaction | equation | compartment | EC | gene rule | PMID
L-Glutamine amidohydrolase | H2O + L-Glutamine -> NH3 + L-Glutamate | cytosol | 6.3.5.5, 2.7.2.9 | NODE_1_317773_317186 and (NODE_1_1198876_1197953 or NODE_3_456940_455279) and NODE_5_188441_191656 and NODE_5_187275_188420 | -
hydrogen-carbonate:L-glutamine amido-ligase (ADP-forming, carbamate-phosphorylating) | H2O + 2 ATP + L-Glutamine + H2CO3 -> Phosphate + 2 H+ + 2 ADP + L-Glutamate + Carbamoylphosphate | cytosol | 6.3.5.5, 2.7.2.9 | NODE_5_188441_191656 and NODE_5_187275_188420 | -
Carbamoyl-phosphate:L-aspartate carbamoyltransferase | Carbamoylphosphate + L-Aspartate <-> Phosphate + H+ + N-Carbamoyl-L-aspartate | cytosol | 2.1.3.2 | NODE_7_256531_255638 | -
(S)-Dihydroorotate amidohydrolase | H2O + S-Dihydroorotate <-> H+ + N-Carbamoyl-L-aspartate | cytosol | 3.5.2.3 | NODE_22_118810_119847 | -
Orotidine-5'-phosphate:diphosphate phospho-alpha-D-ribosyl-transferase | PRPP + Orotate -> PPi + H+ + Orotidylic acid | cytosol | 2.4.2.10 | NODE_11_115381_114743 | -
orotidine-5'-phosphate carboxy-lyase (UMP-forming) | H+ + Orotidylic acid -> CO2 + UMP | cytosol | 4.1.1.23 | NODE_1_674447_675181 | -
rxn07456 | NH3 + 2 ATP + H2CO3 -> Phosphate + 2 H+ + 2 ADP + Carbamoylphosphate | cytosol | 6.3.5.5, 2.7.2.9 | NODE_5_188441_191656 and NODE_5_187275_188420 | -
5-fluorouridine monophosphate:diphosphate phospho-alpha-D-ribosyl-transferase | PRPP + 5-FU -> PPi + 5-Fluorouridine monophosphate | cytosol | 2.4.2.10 | NODE_11_115381_114743 | -